One subsystem of 1206458.0 (lanl/friendlyNets), a genome-scale metabolic model of Novosphingobium sp. MBES04: 3 reactions.
The model file names no subsystems; reactions are grouped by the subsystem or pathway that their identifiers have in BiGG, VMH, KEGG or MetaCyc, so a group may be only a fragment of its pathway.

reaction | equation | compartment | EC | gene rule | PMID
GTP cyclohydrolase IV | H2O + GTP => PPi + Formate + 2 H+ + (4R)-4-[(S)-(2-amino-4-oxo-3,4,7,8-tetrahydropteridin-6-yl)(hydroxy)methyl]-1,3,2-dioxaphospholan-2-olate 2-oxide | cytosol | 3.5.4.39 | - | -
7,8-dihydroneopterin 2',3'-cyclic phosphate 2'-phosphodiesterase | (4R)-4-[(S)-(2-amino-4-oxo-3,4,7,8-tetrahydropteridin-6-yl)(hydroxy)methyl]-1,3,2-dioxaphospholan-2-olate 2-oxide + H2O => (1S,2R)-1-(2-amino-4-oxo-3,4,7,8-tetrahydropteridin-6-yl)-1,3-dihydroxypropan-2-yl phosphate + H+ | cytosol | - | - | -
RXN-12358 | H2O + (1S,2R)-1-(2-amino-4-oxo-3,4,7,8-tetrahydropteridin-6-yl)-1,3-dihydroxypropan-2-yl phosphate => Phosphate + Dihydroneopterin | cytosol | 3.6.1.- | - | -

Subsystem: 6-hydroxymethyl-dihydropterin diphosphate biosynthesis II (Methanocaldococcus)